AGORA 1.03 Dialister invisus DSM 15470: Tetrahydrobiopterin metabolism
Organism: Dialister invisus DSM 15470
3 reactions and 2 genes.

reaction | equation | compartment | EC | gene rule | PMID
6, 7-Dihydropteridine Reductase | 6,7-dihydrobiopterin + H+ + NADH => NAD+ + 5,6,7,8-tetrahydrobiopterin | cytosol | 1.5.1.34 | g.2571.peg.487 | -
GTP Cyclohydrolase I | GTP + H2O => 7,8-dihydroneopterin 3-triphosphate(4-) + Formate + H+ | cytosol | 3.5.4.16 | 592028.3.peg.1544 | -
NADPH:6, 7-Dihydropteridine Oxidoreductase Ec:1.5.1.34 | 6,7-dihydrobiopterin + H+ + NADPH => NADP+ + 5,6,7,8-tetrahydrobiopterin | cytosol | - | g.2571.peg.487 | -